One subsystem of The Consensus Genome-Scale Metabolic Model of Yeast (hongzhonglu/digital_cell_course), a genome-scale metabolic model of Saccharomyces cerevisiae S288C: 34 reactions.

1. ergosterol transport
   ergosterol [cytoplasm] <=> ergosterol [lipid particle]
   MetaNetX MNXR97950

2. H+ diffusion
   H+ [cytoplasm] <=> H+ [lipid particle]
   MetaNetX MNXR100765

3. coenzyme A: cytoplasm to LP
   coenzyme A [cytoplasm] <=> coenzyme A [lipid particle]
   Evidence: PMID 22672422
   KEGG R00197; MetaNetX MNXR138960
   Note: MetaNetX ID curated (PR #220)

4. hexadecanoate (n-C16:0) transport, cytoplasm-lipid particle
   palmitate [cytoplasm] <=> palmitate [lipid particle]
   MetaNetX MNXR99101

5. hexadecenoate (n-C16:1) transport, cytoplasm-lipid particle
   palmitoleate [cytoplasm] <=> palmitoleate [lipid particle]

6. octadecanoate (n-C18:0) transport, cytoplasm-lipid particle
   stearate [cytoplasm] <=> stearate [lipid particle]
   MetaNetX MNXR99109

7. octadecenoate (n-C18:1) transport, cytoplasm-lipid particle
   oleate [cytoplasm] <=> oleate [lipid particle]
   MetaNetX MNXR99110

8. lauroyl-CoA transport, cytoplasm-lipid particle
   lauroyl-CoA [cytoplasm] <=> lauroyl-CoA [lipid particle]

9. myristoyl-CoA transport, cytoplasm-lipid particle
   myristoyl-CoA [cytoplasm] <=> myristoyl-CoA [lipid particle]

10. palmitoyl-CoA transport, cytoplasm-lipid particle
   palmitoyl-CoA [cytoplasm] <=> palmitoyl-CoA [lipid particle]
   MetaNetX MNXR103046

11. palmitoleoyl-CoA transport, cytoplasm-lipid particle
   palmitoleoyl-CoA(4-) [cytoplasm] <=> palmitoleoyl-CoA(4-) [lipid particle]

12. stearoyl-CoA transport, cytoplasm-lipid particle
   stearoyl-CoA [cytoplasm] <=> stearoyl-CoA [lipid particle]
   MetaNetX MNXR104598

13. oleoyl-CoA transport, cytoplasm-lipid particle
   oleoyl-CoA [cytoplasm] <=> oleoyl-CoA [lipid particle]
   MetaNetX MNXR128426

14. glycerol 3-phosphate transport, cytoplasm-lipid particle
   glycerol 3-phosphate [cytoplasm] <=> glycerol 3-phosphate [lipid particle]
   MetaNetX MNXR100308

15. dihydroxyacetone phosphate transport, cytoplasm-lipid particle
   dihydroxyacetone phosphate [cytoplasm] <=> dihydroxyacetone phosphate [lipid particle]
   MetaNetX MNXR97366

16. NADPH transport, cytoplasm-lipid particle
   NADPH [cytoplasm] <=> NADPH [lipid particle]
   MetaNetX MNXR101894

17. NADP(+) transport, cytoplasm-lipid particle
   NADP(+) [cytoplasm] <=> NADP(+) [lipid particle]
   MetaNetX MNXR101896

18. ATP transport, cytoplasm-lipid particle
   ATP [cytoplasm] <=> ATP [lipid particle]
   MetaNetX MNXR96140

19. AMP transport, cytoplasm-lipid particle
   AMP [cytoplasm] <=> AMP [lipid particle]
   MetaNetX MNXR95830

20. diphosphate transport, cytoplasm-lipid particle
   diphosphate [cytoplasm] <=> diphosphate [lipid particle]
   MetaNetX MNXR103112

21. diglyceride (1-16:0, 2-16:1) transport, cytoplasm-lipid particle
   diglyceride (1-16:0, 2-16:1) [cytoplasm] <=> diglyceride (1-16:0, 2-16:1) [lipid particle]

22. diglyceride (1-16:1, 2-16:1) transport, cytoplasm-lipid particle
   diglyceride (1-16:1, 2-16:1) [cytoplasm] <=> diglyceride (1-16:1, 2-16:1) [lipid particle]

23. diglyceride (1-18:0, 2-16:1) transport, cytoplasm-lipid particle
   diglyceride (1-18:0, 2-16:1) [cytoplasm] <=> diglyceride (1-18:0, 2-16:1) [lipid particle]

24. diglyceride (1-18:1, 2-16:1) transport, cytoplasm-lipid particle
   diglyceride (1-18:1, 2-16:1) [cytoplasm] <=> diglyceride (1-18:1, 2-16:1) [lipid particle]

25. diglyceride (1-16:0, 2-18:1) transport, cytoplasm-lipid particle
   diglyceride (1-16:0, 2-18:1) [cytoplasm] <=> diglyceride (1-16:0, 2-18:1) [lipid particle]

26. diglyceride (1-16:1, 2-18:1) transport, cytoplasm-lipid particle
   diglyceride (1-16:1, 2-18:1) [cytoplasm] <=> diglyceride (1-16:1, 2-18:1) [lipid particle]

27. diglyceride (1-18:0, 2-18:1) transport, cytoplasm-lipid particle
   diglyceride (1-18:0, 2-18:1) [cytoplasm] <=> diglyceride (1-18:0, 2-18:1) [lipid particle]

28. diglyceride (1-18:1, 2-18:1) transport, cytoplasm-lipid particle
   diglyceride (1-18:1, 2-18:1) [cytoplasm] <=> diglyceride (1-18:1, 2-18:1) [lipid particle]

29. H2O transport, cytoplasm-lipid particle
   H2O [cytoplasm] <=> H2O [lipid particle]
   MetaNetX MNXR98641

30. glycerol transport, lipid particle-cytoplasm
   glycerol [lipid particle] <=> glycerol [cytoplasm]
   MetaNetX MNXR100343

31. docosanoyl-CoA transport, lipid particle-cytoplasm
   docosanoyl-CoA [lipid particle] <=> docosanoyl-CoA [cytoplasm]

32. tetracosanoyl-CoA transport, lipid particle-cytoplasm
   tetracosanoyl-CoA [lipid particle] <=> tetracosanoyl-CoA [cytoplasm]
   MetaNetX MNXR137463

33. hexacosanoyl-CoA transport, lipid particle-cytoplasm
   hexacosanoyl-CoA [lipid particle] <=> hexacosanoyl-CoA [cytoplasm]
   MetaNetX MNXR124347

34. farnesyl diphosphate transport
   farnesyl diphosphate [cytoplasm] <=> farnesyl diphosphate [lipid particle]
   MetaNetX MNXR99646
   Note: added after Gapfilling (PR #185); seed:rxn13290; unknown transporter

Subsystem: Transport [c, lp]